One subsystem of CLaspsy62_BM7 (cristalzucsd/Liberibacter), a genome-scale metabolic model of an organism or community that the file does not name: 12 reactions and 4 genes.

1. Enoyl-[acyl-carrier-protein] reductase (NADH) (n-C12:0), EC 2.3.1.-
   H+ + Trans-Dodec-2-enoyl-[acyl-carrier protein] + Nicotinamide adenine dinucleotide - reduced => Nicotinamide adenine dinucleotide + Dodecanoyl-ACP (n-C12:0ACP)  (unknownCompartment1)
   Genes: VBICanLib130745_0379 or VBICanLib130745_1123

2. Enoyl-[acyl-carrier-protein] reductase (NADH) (n-C14:0), EC 2.3.1.-
   H+ + Trans-Tetradec-2-enoyl-[acyl-carrier protein] + Nicotinamide adenine dinucleotide - reduced => Nicotinamide adenine dinucleotide + Myristoyl-ACP (n-C14:0ACP)  (unknownCompartment1)
   Genes: VBICanLib130745_0379 or VBICanLib130745_1123

3. Enoyl-[acyl-carrier-protein] reductase (NADH) (n-C14:1), EC 1.3.1.9
   H+ + Trans-3-cis-7-myristoleoyl-[acyl-carrier protein] + Nicotinamide adenine dinucleotide - reduced => Nicotinamide adenine dinucleotide + Cis-tetradec-7-enoyl-[acyl-carrier protein] (n-C14:1)  (unknownCompartment1)
   Genes: VBICanLib130745_0379 or VBICanLib130745_1123

4. Enoyl-[acyl-carrier-protein] reductase (NADH) (n-C16:0), EC 1.3.1.9
   H+ + Trans-Hexadec-2-enoyl-[acyl-carrier protein] + Nicotinamide adenine dinucleotide - reduced => Nicotinamide adenine dinucleotide + Palmitoyl-ACP (n-C16:0ACP)  (unknownCompartment1)
   Genes: VBICanLib130745_0379 or VBICanLib130745_1123

5. Enoyl-[acyl-carrier-protein] reductase (NADH) (n-C16:1), EC 1.3.1.9
   H+ + Trans-3-cis-9-palmitoleoyl-[acyl-carrier protein] + Nicotinamide adenine dinucleotide - reduced => Nicotinamide adenine dinucleotide + Cis-hexadec-9-enoyl-[acyl-carrier protein] (n-C16:1)  (unknownCompartment1)
   Genes: VBICanLib130745_0379 or VBICanLib130745_1123

6. Enoyl-[acyl-carrier-protein] reductase (NADH) (n-C18:1), EC 1.3.1.9
   H+ + Trans-3-cis-11-vacceoyl-[acyl-carrier protein] + Nicotinamide adenine dinucleotide - reduced => Nicotinamide adenine dinucleotide + Cis-octadec-11-enoyl-[acyl-carrier protein] (n-C18:1)  (unknownCompartment1)
   Genes: VBICanLib130745_0379 or VBICanLib130745_1123

7. Enoyl-[acyl-carrier-protein] reductase (NADH) (n-C4:0), EC 2.3.1.-
   H+ + But-2-enoyl-[acyl-carrier protein] + Nicotinamide adenine dinucleotide - reduced => Nicotinamide adenine dinucleotide + Butyryl-ACP (n-C4:0ACP)  (unknownCompartment1)
   Genes: VBICanLib130745_0379 or VBICanLib130745_1123

8. Enoyl-[acyl-carrier-protein] reductase (NADH) (n-C6:0), EC 2.3.1.-
   H+ + Trans-Hex-2-enoyl-[acyl-carrier protein] + Nicotinamide adenine dinucleotide - reduced => Nicotinamide adenine dinucleotide + Hexanoyl-ACP (n-C6:0ACP)  (unknownCompartment1)
   Genes: VBICanLib130745_0379 or VBICanLib130745_1123

9. Enoyl-[acyl-carrier-protein] reductase (NADH) (n-C8:0), EC 2.3.1.-
   H+ + Trans-Oct-2-enoyl-[acyl-carrier protein] + Nicotinamide adenine dinucleotide - reduced => Nicotinamide adenine dinucleotide + Octanoyl-ACP (n-C8:0ACP)  (unknownCompartment1)
   Genes: VBICanLib130745_0379 or VBICanLib130745_1123

10. Glucose-1-phosphate thymidylyltransferase, EC 2.7.7.24
   H+ + DTTP + D-Glucose 1-phosphate => Diphosphate + DTDPglucose  (unknownCompartment1)
   Genes: VBICanLib130745_0297

11. DTDPglucose 4,6-dehydratase, EC 4.2.1.46
   DTDPglucose => H2O + DTDP-4-dehydro-6-deoxy-D-glucose  (unknownCompartment1)
   Genes: VBICanLib130745_0297

12. DTDP-4-dehydrorhamnose 3,5-epimerase, EC 5.1.3.13
   DTDP-4-dehydro-6-deoxy-D-glucose => DTDP-4-dehydro-6-deoxy-L-mannose  (unknownCompartment1)
   Genes: VBICanLib130745_0852

Subsystem: Cell Envelope Biosynthesis